AGORA2 Pseudomonas aeruginosa XMG: Pentose and glucuronate interconversions
Organism: Pseudomonas aeruginosa XMG
12 reactions and 20 genes.
Reactions are grouped by the subsystem they have in other AGORA2 strains.

reaction | equation | compartment | EC | gene rule | PMID
2,5-dioxopentanoate:NADP+ 5-oxidoreductase | 2,5-Dioxopentanoate + H2O + NADP+ <-> 2-Oxoglutarate + 2 H+ + NADPH | cytoplasm | 1.2.1.3, 1.2.1.26 | WP_003162280.1 or W9W_RS0117985 | -
arabinose-5-phosphate isomerase | D-ribulose 5-phosphate(2-) <-> D-Arabinose 5-phosphate | cytoplasm | 5.3.1.13 | W9W_RS0128345 | -
L-arabinose isomerase | L-arabinose <-> L-Ribulose | cytoplasm | 5.3.1.4 | W9W_RS0110555 or W9W_RS0109715 or W9W_RS0121610 or W9W_RS0125155 or W9W_RS0122965 | -
2-deoxy-D-gluconate 3-dehydrogenase | 2-Dehydro-3-deoxy-D-gluconate + NAD+ <-> 2,5-Diketo-3-deoxy-D-gluconate + H+ + NADH | cytoplasm | - | W9W_RS0100205 | -
2-deoxy-D-gluconate 3-dehydrogenase | 2-Deoxy-D-gluconate + NAD+ <-> 3-Dehydro-2-deoxy-D-gluconate + H+ + NADH | cytoplasm | - | W9W_RS0100205 | -
D ribose aldose ketose isomerase | D-ribose <-> D-ribulose | cytoplasm | - | W9W_RS0108735 | -
D-Gluconate:NAD+ 5-oxidoreductase | D-gluconate + NAD+ <-> 5-Dehydro-D-gluconate + H+ + NADH | cytoplasm | - | W9W_RS0105280 | -
ATP:D-ribulose-5-phosphate 1-phosphotransferase | ATP + D-ribulose 5-phosphate(2-) <-> ADP + H+ + D-Ribulose 1,5-bisphosphate | cytoplasm | 2.7.1.19 | W9W_RS0121485 | -
L-ribulose-5-phosphate 3-epimerase | L-Ribulose 5-phosphate <-> L-Xylulose 5-phosphate | cytoplasm | - | 1169413.3.4551_38.peg | -
Rhamnulose-1-phosphate aldolase (xylulose-1-phosphate) | L-Xylulose 1-phosphate -> Dihydroxyacetone phosphate + glycolaldehyde | cytoplasm | 4.1.2.19 | W9W_RS0119420 | -
UDPglucoseNAD+ oxidoreductase | H2O + 2 NAD+ + UDPglucose <-> 3 H+ + 2 NADH + UDP-D-glucuronate | cytoplasm | 1.1.1.22 | W9W_RS0121650 or WP_016253509.1 or WP_017002251.1 or W9W_RS0101495 | -
xylose isomerase | aldehydo-D-xylose <-> D-xylulose | cytoplasm | 5.3.1.5 | WP_003100194.1 or W9W_RS0107595 | -